One subsystem of iAPECO1_1312 (pascalaldo/bigg_models_data), a genome-scale metabolic model of an organism or community that the file does not name: 8 reactions and 10 genes.

1. Isocitrate lyase, EC 4.1.3.1
   Isocitrate => Glyoxylate + Succinate  (cytosol)
   Genes: APECO1_2461

2. malate synthase, EC 2.3.3.9
   Acetyl-CoA + Glyoxylate + H2O => L-Malate + CoA + H+  (cytosol)
   Genes: APECO1_2462 or APECO1_3451

3. malic enzyme (NAD), EC 1.1.1.38, 1.1.1.39
   L-Malate + NAD+ => CO2 + Pyruvate + NADH  (cytosol)
   Genes: APECO1_615

4. malic enzyme (NADP), EC 1.1.1.40
   L-Malate + NADP+ => CO2 + Pyruvate + NADPH  (cytosol)
   Genes: APECO1_4094

5. inorganic diphosphatase, EC 3.6.1.1
   H2O + Diphosphate => H+ + 2 Phosphate  (cytosol)
   Genes: APECO1_3779 or APECO1_2165 or APECO1_4067

6. inorganic triphosphatase, EC 3.6.1.25
   H2O + Inorganic triphosphate => Phosphate + H+ + Diphosphate  (cytosol)
   Genes: APECO1_4067 or APECO1_3779

7. phosphoenolpyruvate carboxylase, EC 4.1.1.31
   H2O + Phosphoenolpyruvate + CO2 => H+ + Phosphate + Oxaloacetate  (cytosol)
   Genes: APECO1_2511

8. phosphoenolpyruvate carboxykinase, EC 4.1.1.49
   ATP + Oxaloacetate => Phosphoenolpyruvate + CO2 + ADP  (cytosol)
   Genes: APECO1_3061

Genes: APECO1_2461, APECO1_2462, APECO1_3451, APECO1_615, APECO1_4094, APECO1_3779, APECO1_2165, APECO1_4067, APECO1_2511, APECO1_3061

Subsystem: Anaplerotic Reactions